One subsystem of reconstructor (mishakula-group/BioEMMA_article), a genome-scale metabolic model of an organism or community that the file does not name: 11 reactions and 11 genes.
The model file names no subsystems; reactions are grouped by the subsystem or pathway that their identifiers have in BiGG, VMH, KEGG or MetaCyc, so a group may be only a fragment of its pathway.

1. 2-C-methyl-D-erythritol 2,4-cyclodiphosphate synthase, EC 4.6.1.12
   2-C-methyl-D-erythritol2-4-cyclodiphosphate + CMP -> 2-phospho-4--cytidine5-diphospho-2-C-methyl-D-erythritol  (cytosol)
   Genes: eco:b2746

2. Cdp-Me Kinase, EC 2.7.1.148
   4--cytidine5-diphospho-2-C-methyl-D-erythritol + ATP <-> ADP + H+ + 2-phospho-4--cytidine5-diphospho-2-C-methyl-D-erythritol  (cytosol)
   Genes: eco:b1208

3. (E)-4-hydroxy-3-methylbut-2-en-1-yl-diphosphate:oxidized ferredoxin, EC 1.17.7.1
   2 H+ + 2-C-methyl-D-erythritol2-4-cyclodiphosphate + 2 Reducedferredoxin <-> H2O + 1-Hydroxy-2-methyl-2-butenyl 4-diphosphate + 2 Oxidizedferredoxin  (cytosol)
   Genes: eco:b2515

4. (E)-4-hydroxy-3-methylbut-2-en-1-yl diphosphate reductase, EC 1.17.1.2
   1-Hydroxy-2-methyl-2-butenyl 4-diphosphate + NADH + H+ -> H2O + NAD + DMAPP  (cytosol)
   Genes: eco:b0029 or sth:STH1670

5. (2E,6E)-farnesyl diphosphate synthetase, EC 2.5.1.1
   DMAPP + Isopentenyldiphosphate -> PPi + H+ + Geranyldiphosphate  (cytosol)
   Genes: eco:b0421

6. (2E,6E)-farnesyl diphosphate synthase, EC 2.5.1.10
   Isopentenyldiphosphate + Geranyldiphosphate -> Farnesyldiphosphate + PPi + H+  (cytosol)
   Genes: eco:b0421

7. (2E,6E)-Farnesyl-Diphosphate:Isopentenyl-Diphosphate Farnesyltranstransferase (Adding 5 Isopentenyl Units), EC 2.5.1.90
   5 Isopentenyldiphosphate + Farnesyldiphosphate -> 5 PPi + 5 H+ + Farnesylfarnesylgeraniol  (cytosol)
   Genes: eco:b3187

8. Isopentenylpyrophosphate Isomerase, EC 5.3.3.2
   Isopentenyldiphosphate <-> DMAPP  (cytosol)
   Genes: eco:b2889 or fmr:Fuma_04616

9. (E)-4-hydroxy-3-methylbut-2-en-1-yl diphosphate reductase, EC 1.17.1.2
   NADPH + H+ + 1-Hydroxy-2-methyl-2-butenyl 4-diphosphate -> H2O + NADP + Isopentenyldiphosphate  (cytosol)
   Genes: eco:b0029 or sth:STH1670

10. Di-Trans,Poly-Cis-Decaprenyl-Diphosphate:Isopentenyl-Diphosphate, EC 2.5.1.31
   trans,trans,cis-Geranylgeranyl diphosphate + 7 Isopentenyldiphosphate -> 7 PPi + 7 H+ + Bactoprenyl diphosphate  (cytosol)
   Genes: esl:O3K_20700

11. 1-Deoxy-D-xylulose-5-phosphate isomeroreductase, EC 1.1.1.267
   2-C-methyl-D-erythritol4-phosphate + NADP <-> NADPH + H+ + 1-deoxy-D-xylulose5-phosphate  (cytosol)
   Genes: eco:b0173

Subsystem: Terpenoid backbone biosynthesis